Cardiolipin Biosynthesis CL(12:0/14:0/15:0/25:0) (PW006169)

Organism: Saccharomyces cerevisiae S288C
Source: YMDB

Reactions of these enzymes among the pathway's metabolites
1. PA(12:0/14:0) + Hydrogen Ion + Cytidine triphosphate => Pyrophosphate + CDP-DG(12:0/14:0); enzyme: Phosphatidate cytidylyltransferase (CDS1), Phosphatidate cytidylyltransferase, mitochondrial (TAM41)
2. CDP-DG(12:0/14:0) + Glycerol 3-phosphate => PGP(16:0/16:0) + Hydrogen Ion + Cytidine monophosphate; enzyme: CDP-diacylglycerol--glycerol-3-phosphate 3-phosphatidyltransferase (PGS1)
3. PGP(16:0/16:0) + water => phosphate + PG(16:0/16:0); enzyme: Phosphatidylglycerophosphatase GEP4, mitochondrial (GEP4)
4. PG(16:0/16:0) + CDP-DG(15:0/25:0) => Cytidine monophosphate + Hydrogen Ion + CL(12:0/14:0/15:0/25:0); enzyme: Cardiolipin synthase (CRD1)
5. CL(12:0/14:0/15:0/25:0) => 1-MLCL(0:0/14:0/15:0/25:0); enzyme: Cld1p (N1P9W4)
6. 2-MLCL(14:0/15:0/25:0/0:0) => CL(12:0/14:0/15:0/25:0); enzyme: Taz1p (N1NWI7)

Proteins
Probable 1-acyl-sn-glycerol-3-phosphate acyltransferase (SLC1, YDL052C, P33333); Glycerol-3-phosphate O-acyltransferase 1 (GPT1, YBL011W, P32784); Glycerol-3-phosphate O-acyltransferase 2 (GPT2, YKR067W, P36148); Lysophospholipid acyltransferase (ALE1, YOR175C, Q08548); CDP-diacylglycerol--glycerol-3-phosphate 3-phosphatidyltransferase (PGS1, YCL004W, P25578); Phosphatidate cytidylyltransferase (CDS1, YBR029C, P38221); Cardiolipin synthase (CRD1, YDL142C, Q07560); Lipase 5 (TGL5, YOR081C, Q12043); Lipase 4 (TGL4, YKR089C, P36165); Phosphatidylglycerophosphatase GEP4, mitochondrial (GEP4, YHR100C, P38812); Taz1p (N1NWI7); Cld1p (N1P9W4); Mitochondrial distribution and morphology protein 35 (MDM35, YKL053C-A, O60200); Mitochondrial distribution and morphology protein 10 (MDM10, YAL010C, P18409); Maintenance of mitochondrial morphology protein 1 (MMM1, YLL006W, P41800); Mitochondrial distribution and morphology protein 34 (MDM34, YGL219C, P53083); Phosphatidate cytidylyltransferase, mitochondrial (TAM41, YGR046W, P53230); Protein UPS1, mitochondrial (UPS1, YLR193C, Q05776); Lysophosphatidic acid:oleoyl-CoA acyltransferase 1 (LOA1, YPR139C, Q06508); Mitochondrial distribution and morphology protein 12 (MDM12, YOL009C, Q92328)

Metabolites
Coenzyme A; Glycerol 3-phosphate; Pyrophosphate; LPA(16:0/0:0); Cytidine triphosphate; Palmityl-CoA; Dihydroxyacetone phosphate; Cytidine monophosphate; NADPH; NADP; hexadec-2-enoyl-CoA; palmitoyl-CoA; hydron; water; phosphate; PA(16:0/16:1(9Z)); CL(12:0/14:0/15:0/25:0); 1-MLCL(0:0/14:0/15:0/25:0); 2-MLCL(14:0/15:0/25:0/0:0); CDP-DG(12:0/14:0); CDP-DG(15:0/25:0); PA(12:0/14:0); PGP(16:0/16:0); PG(16:0/16:0); Glycerone phosphate